iCB925 (desmondlun/MOST): Valine, leucine and isoleucine biosynthesis
Organism: an organism or community that the file does not name
10 reactions and 11 genes.

1. AHBPL
   2obut + hethmpp ⇌ 2ahbut + thmpp  (cytoplasm)
   Genes: Cbei_2730 or Cbei_2868 or Cbei_2647 or Cbei_0212

2. AHBNOOR
   2ahbut + h → 3h3mop  (cytoplasm)
   Genes: Cbei_0218

3. DMPOR
   23dhmp + nadp ⇌ 3h3mop + nadph  (cytoplasm)
   Genes: Cbei_0218

4. ALMM
   alac-S + h → 3h3mob  (cytoplasm)
   Genes: Cbei_0218

5. DHMBDH
   23dhmb + nadp ⇌ 3h3mob + nadph  (cytoplasm)
   Genes: Cbei_0218

6. Dihydroxy-acid dehydratase (2,3-dihydroxy-3-methylpentanoate), EC 4.2.1.9
   23dhmp → 3mop + h2o  (cytoplasm)
   Genes: Cbei_4127 or Cbei_4095 or Cbei_1510

7. 3-isopropylmalate dehydrogenase, EC 1.1.1.85
   3c2hmp + nad ⇌ 3c4mop + h + nadh  (cytoplasm)
   Genes: Cbei_0216

8. 2-Oxo-4-methyl-3-carboxypentanoate decarboxylation, EC 1.1.1.85
   3c4mop + h → 4mop + co2  (cytoplasm)

9. 3-isopropylmalate dehydratase, EC 4.2.1.33
   3c2hmp ⇌ 2ippm + h2o  (cytoplasm)
   Genes: Cbei_0214 or Cbei_0215

10. 2-isopropylmalate hydratase, EC 4.2.1.33
   2ippm + h2o ⇌ 3c3hmp  (cytoplasm)
   Genes: Cbei_0214 or Cbei_0215